Cardiolipin Biosynthesis CL(10:0/a-15:0/i-17:0/i-17:0) (SMP0179830)

Organism: Homo sapiens
Category: Metabolite Pathway / Metabolic

Description
Cardiolipin (CL) is an important component of the inner mitochondrial membrane where it constitutes about 20% of the total lipid composition. It is essential for the optimal function of numerous enzymes that are involved in mitochondrial energy metabolism (Wikipedia). Cardiolipin biosynthesis occurs mainly in the mitochondria, but there also exists an alternative synthesis route for CDP-diacylglycerol that takes place in the endoplasmic reticulum. This second route may supplement this pathway. All membrane-localized enzymes are coloured dark green in the image. First, dihydroxyacetone phosphate (or glycerone phosphate) from glycolysis is used by the cytosolic enzyme glycerol-3-phosphate dehydrogenase [NAD(+)] to synthesize sn-glycerol 3-phosphate. Second, the mitochondrial outer membrane enzyme glycerol-3-phosphate acyltransferase esterifies an acyl-group to the sn-1 position of sn-glycerol 3-phosphate to form 1-acyl-sn-glycerol 3-phosphate (lysophosphatidic acid or LPA). Third, the enzyme 1-acyl-sn-glycerol-3-phosphate acyltransferase converts LPA into phosphatidic acid (PA or 1,2-diacyl-sn-glycerol 3-phosphate) by esterifying an acyl-group to the sn-2 position of the glycerol backbone. PA is then transferred to the inner mitochondrial membrane to continue cardiolipin synthesis. Fourth, magnesium-dependent phosphatidate cytidylyltransferase catalyzes the conversion of PA into CDP-diacylglycerol. Fifth, CDP-diacylglycerol--glycerol-3-phosphate 3-phosphatidyltransferase synthesizes phosphatidylglycerophosphate (PGP). Sixth, phosphatidylglycerophosphatase and protein-tyrosine phosphatase dephosphorylates PGP to form phosphatidylglycerol (PG). Last, cardiolipin synthase catalyzes the synthesis of cardiolipin by transferring a phosphatidyl group from a second CDP-diacylglycerol to PG. It requires a divalent metal cation cofactor.

Proteins
Glycerol-3-phosphate dehydrogenase [NAD(+)], cytoplasmic (GPD1, P21695); 1-Acyl-sn-glycerol-3-phosphate acyltransferase epsilon (AGPAT5, Q9NUQ2); Phosphatidate cytidylyltransferase 2 (CDS2, O95674); CDP-diacylglycerol--glycerol-3-phosphate 3-phosphatidyltransferase, mitochondrial (PGS1, Q32NB8); Phosphatidylglycerophosphatase and protein-tyrosine phosphatase 1 (PTPMT1, Q8WUK0); Cardiolipin synthase (CRLS1, Q9UJA2); Glycerol-3-phosphate acyltransferase

Genes in the diagram
GPAM

Metabolites
Anteisopentadecanoyl-CoA; CDP-DG(i-17:0/i-17:0); Coenzyme A; Cytidine monophosphate; Cytidine triphosphate; Decanoyl-CoA; Dihydroxyacetone phosphate; Glycerol 3-phosphate; Hydrogen Ion; LysoPA(10:0/0:0); NAD; NADH; PA(10:0/a-15:0); PG(16:0/16:0); Phosphate; Pyrophosphate; Water

Reactions among these elements
1. Dihydroxyacetone phosphate + NADH => Glycerol 3-phosphate + NAD; catalyst: Glycerol-3-phosphate dehydrogenase [NAD(+)], cytoplasmic (GPD1)
2. Decanoyl-CoA + Glycerol 3-phosphate => Coenzyme A + LysoPA(10:0/0:0); catalyst: Glycerol-3-phosphate acyltransferase (GPAM), glycerol-3-phosphate acyltransferase
3. LysoPA(10:0/0:0) + Anteisopentadecanoyl-CoA => Coenzyme A + PA(10:0/a-15:0); catalyst: 1-Acyl-sn-glycerol-3-phosphate acyltransferase epsilon

References
PMID 16678169, PMID 21173190, PMID 22409430, PMID 16460752, PMID 24549054, PMID 7772607, PMID 14702039, PMID 17974005